# Cardiolipin Biosynthesis CL(15:0/18:0/18:2(9Z,12Z)/20:1(11Z)) (SMP0097971, PW098994)

Organism: Drosophila melanogaster
Category: Metabolic

## Summary
Cardiolipin (CL) is an important component of the inner mitochondrial membrane where it constitutes about 20% of the total lipid composition. It is essential for the optimal function of numerous enzymes that are involved in mitochondrial energy metabolism (Wikipedia). Cardiolipin biosynthesis occurs mainly in the mitochondria, but there also exists an alternative synthesis route for CDP-diacylglycerol that takes place in the endoplasmic reticulum. This second route may supplement this pathway. All membrane-localized enzymes are coloured dark green in the image. First, dihydroxyacetone phosphate (or glycerone phosphate) from glycolysis is used by the cytosolic enzyme glycerol-3-phosphate dehydrogenase [NAD(+)] to synthesize sn-glycerol 3-phosphate. Second, the mitochondrial outer membrane enzyme glycerol-3-phosphate acyltransferase esterifies an acyl-group to the sn-1 position of sn-glycerol 3-phosphate to form 1-acyl-sn-glycerol 3-phosphate (lysophosphatidic acid or LPA). Third, the enzyme 1-acyl-sn-glycerol-3-phosphate acyltransferase converts LPA into phosphatidic acid (PA or 1,2-diacyl-sn-glycerol 3-phosphate) by esterifying an acyl-group to the sn-2 position of the glycerol backbone. PA is then transferred to the inner mitochondrial membrane to continue cardiolipin synthesis. Fourth, magnesium-dependent phosphatidate cytidylyltransferase catalyzes the conversion of PA into CDP-diacylglycerol. Fifth, CDP-diacylglycerol--glycerol-3-phosphate 3-phosphatidyltransferase synthesizes phosphatidylglycerophosphate (PGP). Sixth, phosphatidylglycerophosphatase and protein-tyrosine phosphatase dephosphorylates PGP to form phosphatidylglycerol (PG). Last, cardiolipin synthase catalyzes the synthesis of cardiolipin by transferring a phosphatidyl group from a second CDP-diacylglycerol to PG. It requires a divalent metal cation cofactor.

## Steps
1. NADH + Dihydroxyacetone phosphate + Hydrogen Ion => NAD + Glycerol 3-phosphate; catalyst: Glycerol-3-phosphate dehydrogenase [NAD(+)], cytoplasmic (Gpdh)
2. Pentadecanoyl-CoA + Glycerol 3-phosphate => Coenzyme A + LPA(15:0/0:0); catalyst: BcDNA.GH07066 (mino)
3. Stearoyl-CoA + LPA(15:0/0:0) => PA(15:0/18:0) + Coenzyme A; catalyst: 1-acyl-sn-glycerol-3-phosphate acyltransferase (Agpat1)
4. Transport: PA(15:0/18:0) [Mitochondrial Outer Membrane] => PA(15:0/18:0) [Mitochondrial Inner Membrane]
5. PA(15:0/18:0) + Cytidine triphosphate => CDP-DG(15:0/18:0) + Pyrophosphate; catalyst: Phosphatidate cytidylyltransferase (CdsA-RA); EC 2.7.7.41
6. CDP-DG(15:0/18:0) + Glycerol 3-phosphate => Cytidine monophosphate + PGP(15:0/18:0); catalyst: CDP-diacylglycerol--glycerol-3-phosphate 3-phosphatidyltransferase (PL D); EC 2.7.8.5
7. Water + PGP(15:0/18:0) => PG(15:0/18:0) + Phosphate; catalyst: Phosphatidylglycerophosphatase and protein-tyrosine phosphatase 1 (PTPMT1)
8. CDP-DG(18:2(9Z,12Z)/20:1(11Z)) + PG(15:0/18:0) => Cytidine monophosphate + CL(15:0/18:0/18:2(9Z,12Z)/20:1(11Z)); catalyst: Probable cardiolipin synthase (CMP-forming) (CLS)

## Linked pathways
Glycolysis via Dihydroxyacetone phosphate

## Proteins
Phosphatidate cytidylyltransferase (CdsA-RA, B6IDT4); BcDNA.GH07066 (mino, Q9Y137); 1-acyl-sn-glycerol-3-phosphate acyltransferase (Agpat1, Q9VYJ4); Glycerol-3-phosphate dehydrogenase [NAD(+)], cytoplasmic (Gpdh, Q9VML0); CDP-diacylglycerol--glycerol-3-phosphate 3-phosphatidyltransferase (PL D, Q9VE36); Phosphatidylglycerophosphatase and protein-tyrosine phosphatase 1 (PTPMT1, Q9VCI6); Probable cardiolipin synthase (CMP-forming) (CLS, Q9VBN4)

## Metabolites
CDP-DG(15:0/18:0); CDP-DG(18:2(9Z,12Z)/20:1(11Z)); CL(15:0/18:0/18:2(9Z,12Z)/20:1(11Z)); Coenzyme A; Cytidine monophosphate; Cytidine triphosphate; Dihydroxyacetone phosphate; Glycerol 3-phosphate; Hydrogen Ion; LPA(15:0/0:0); NAD; NADH; PA(15:0/18:0); PG(15:0/18:0); PGP(15:0/18:0); Pentadecanoyl-CoA; Phosphate; Pyrophosphate; Stearoyl-CoA; Water